Microbial metabolism in diverse environments - Pseudothermotoga lettingae
KEGG pathway tle01120
Organism: Pseudothermotoga lettingae (Prokaryotes > Bacteria > Thermotogota > Pseudothermotoga)
Projected from a reference pathway through KEGG orthologs, so not all of it need apply to this organism.
Class: Pathway map

[Pentose phosphate pathway, non-oxidative phase, fructose-6P => ribose-5P (module M00007, complete in this genome)]
1. D-Fructose 6-phosphate + D-Glyceraldehyde 3-phosphate <=> D-Erythrose 4-phosphate + D-Xylulose 5-phosphate (R01067, EC 2.2.1.1). Catalysed by transketolase: Tlet_0060, Tlet_1329, Tlet_1330, Tlet_1682, Tlet_1683.
2. D-Erythrose 4-phosphate + D-Fructose 6-phosphate <=> Sedoheptulose 7-phosphate + D-Glyceraldehyde 3-phosphate. Sedoheptulose 7-phosphate + D-Glyceraldehyde 3-phosphate <=> D-Erythrose 4-phosphate + D-Fructose 6-phosphate (R08575, EC 2.2.1.2). Catalysed by transaldolase: Tlet_1124.
3. Sedoheptulose 7-phosphate + D-Glyceraldehyde 3-phosphate <=> D-Ribose 5-phosphate + D-Xylulose 5-phosphate (R01641, EC 2.2.1.1). Catalysed by transketolase: Tlet_0060, Tlet_1329, Tlet_1330, Tlet_1682, Tlet_1683.
4. D-Xylulose 5-phosphate <=> D-Ribulose 5-phosphate. D-Ribulose 5-phosphate <=> D-Xylulose 5-phosphate (R01529, EC 5.1.3.1). Catalysed by ribulose-phosphate 3-epimerase: Tlet_1855.
5. D-Ribulose 5-phosphate <=> D-Ribose 5-phosphate. D-Ribose 5-phosphate <=> D-Ribulose 5-phosphate (R01056, EC 5.3.1.6). Catalysed by ribose 5-phosphate isomerase B: Tlet_0343.

[Phosphate acetyltransferase-acetate kinase pathway, acetyl-CoA => acetate (module M00579, complete in this genome)]
1. Acetyl-CoA <=> Acetyl phosphate. Acetyl-CoA + Orthophosphate <=> CoA + Acetyl phosphate (R00230, EC 2.3.1.8). Catalysed by putative phosphotransacetylase: Tlet_1595.
2. Acetyl phosphate <=> Acetate. ATP + Acetate <=> ADP + Acetyl phosphate (R00315, EC 2.7.2.1). Catalysed by acetate kinase: Tlet_0293.

[Reductive pentose phosphate cycle (Calvin cycle) (module M00165, partly present)]
1. CO2 + D-Ribulose 1,5-bisphosphate <=> 3-Phospho-D-glycerate. Reaction R00024. No gene is listed for this step.
2. 3-Phospho-D-glycerate <=> 3-Phospho-D-glyceroyl phosphate. ATP + 3-Phospho-D-glycerate <=> ADP + 3-Phospho-D-glyceroyl phosphate (R01512, EC 2.7.2.3). Catalysed by phosphoglycerate kinase: Tlet_0997.
3. 3-Phospho-D-glyceroyl phosphate <=> D-Glyceraldehyde 3-phosphate. D-Glyceraldehyde 3-phosphate + Orthophosphate + NAD+ <=> 3-Phospho-D-glyceroyl phosphate + NADH + H+ (R01061, EC 1.2.1.12). Catalysed by glyceraldehyde 3-phosphate dehydrogenase (phosphorylating): Tlet_0998.
4. D-Glyceraldehyde 3-phosphate <=> Glycerone phosphate (R01015, EC 5.3.1.1). Catalysed by triosephosphate isomerase (TIM): Tlet_0996.
5. D-Glyceraldehyde 3-phosphate + Glycerone phosphate <=> D-Fructose 1,6-bisphosphate. D-Fructose 1,6-bisphosphate <=> Glycerone phosphate + D-Glyceraldehyde 3-phosphate (R01068, EC 4.1.2.13). Catalysed by fructose-bisphosphate aldolase, class II: Tlet_1711, Tlet_1891; fructose-bisphosphate aldolase, class I: Tlet_1809.
6. D-Fructose 1,6-bisphosphate <=> D-Fructose 6-phosphate. D-Fructose 1,6-bisphosphate + H2O <=> D-Fructose 6-phosphate + Orthophosphate (R00762, EC 3.1.3.11). Catalysed by fructose-1,6-bisphosphatase II: Tlet_0762.
7. D-Fructose 6-phosphate + D-Glyceraldehyde 3-phosphate <=> D-Erythrose 4-phosphate + D-Xylulose 5-phosphate. Reaction R01067 (Tlet_0060, Tlet_1329, Tlet_1330, Tlet_1682, Tlet_1683), as in step 1 of module M00007.
8. D-Erythrose 4-phosphate + Glycerone phosphate <=> Sedoheptulose 1,7-bisphosphate. Sedoheptulose 1,7-bisphosphate <=> Glycerone phosphate + D-Erythrose 4-phosphate (R01829, EC 4.1.2.13). Catalysed by fructose-bisphosphate aldolase, class II: Tlet_1711, Tlet_1891; fructose-bisphosphate aldolase, class I: Tlet_1809.
9. From the product of step 7: D-Erythrose 4-phosphate + D-Fructose 6-phosphate <=> Sedoheptulose 7-phosphate + D-Glyceraldehyde 3-phosphate. Reaction R08575 (Tlet_1124), as in step 2 of module M00007.
10. From the product of step 8: Sedoheptulose 1,7-bisphosphate <=> Sedoheptulose 7-phosphate. Reaction R01845. No gene is listed for this step.
11. Sedoheptulose 7-phosphate + D-Glyceraldehyde 3-phosphate <=> D-Ribose 5-phosphate + D-Xylulose 5-phosphate. Reaction R01641 (Tlet_0060, Tlet_1329, Tlet_1330, Tlet_1682, Tlet_1683), as in step 3 of module M00007.
12. D-Ribose 5-phosphate <=> D-Ribulose 5-phosphate. Reaction R01056 (Tlet_0343), as in step 5 of module M00007.
13. From the product of step 11: D-Xylulose 5-phosphate <=> D-Ribulose 5-phosphate. Reaction R01529 (Tlet_1855), as in step 4 of module M00007.
14. D-Ribulose 5-phosphate <=> D-Ribulose 1,5-bisphosphate. Reaction R01523. No gene is listed for this step.

[Pentose phosphate pathway (Pentose phosphate cycle) (module M00004, partly present)]
1. beta-D-Glucose 6-phosphate <=> D-Glucono-1,5-lactone 6-phosphate. Reaction R02736 or R10907. No gene is listed for this step.
2. D-Glucono-1,5-lactone 6-phosphate <=> 6-Phospho-D-gluconate. Reaction R02035. No gene is listed for this step.
3. 6-Phospho-D-gluconate <=> D-Ribulose 5-phosphate. 6-Phospho-D-gluconate + NADP+ <=> D-Ribulose 5-phosphate + CO2 + NADPH + H+ (R01528, EC 1.1.1.44). Catalysed by 6-phosphogluconate dehydrogenase: Tlet_0874. Alternatively: 6-Phospho-D-gluconate + NAD+ <=> D-Ribulose 5-phosphate + CO2 + NADH + H+ (R10221, EC 1.1.1.343). Catalysed by 6-phosphogluconate dehydrogenase: Tlet_0874.
4. D-Ribulose 5-phosphate <=> D-Xylulose 5-phosphate. Reaction R01529 (Tlet_1855), as in step 4 of module M00007.
5. From the product of step 3: D-Ribulose 5-phosphate <=> D-Ribose 5-phosphate. Reaction R01056 (Tlet_0343), as in step 5 of module M00007.
6. D-Ribose 5-phosphate + D-Xylulose 5-phosphate <=> Sedoheptulose 7-phosphate + D-Glyceraldehyde 3-phosphate. Reaction R01641 (Tlet_0060, Tlet_1329, Tlet_1330, Tlet_1682, Tlet_1683), as in step 3 of module M00007.
7. Sedoheptulose 7-phosphate + D-Glyceraldehyde 3-phosphate <=> D-Erythrose 4-phosphate + D-Fructose 6-phosphate. Reaction R08575 (Tlet_1124), as in step 2 of module M00007.
8. D-Erythrose 4-phosphate + D-Xylulose 5-phosphate <=> D-Fructose 6-phosphate + D-Glyceraldehyde 3-phosphate. Reaction R01067 (Tlet_0060, Tlet_1329, Tlet_1330, Tlet_1682, Tlet_1683), as in step 1 of module M00007.
9. D-Fructose 6-phosphate <=> alpha-D-Glucose 6-phosphate. alpha-D-Glucose 6-phosphate <=> D-Fructose 6-phosphate (R13199, EC 5.3.1.9). Catalysed by glucose-6-phosphate isomerase: Tlet_1660; glucose-6-phosphate isomerase, archaeal: Tlet_0193.
10. alpha-D-Glucose 6-phosphate <=> beta-D-Glucose 6-phosphate (R02739, EC 5.3.1.9). Catalysed by glucose-6-phosphate isomerase: Tlet_1660; glucose-6-phosphate isomerase, archaeal: Tlet_0193.

[Incomplete reductive citrate cycle, acetyl-CoA => oxoglutarate (module M00620, partly present)]
1. Acetyl-CoA <=> Pyruvate. 2 Reduced ferredoxin + Acetyl-CoA + CO2 + 2 H+ <=> 2 Oxidized ferredoxin + Pyruvate + CoA (R01196, EC 1.2.7.1, 1.2.7.11). Catalysed by pyruvate ferredoxin oxidoreductase alpha subunit: Tlet_1775; pyruvate ferredoxin oxidoreductase beta subunit: Tlet_1774; pyruvate ferredoxin oxidoreductase delta subunit: Tlet_1776; pyruvate ferredoxin oxidoreductase gamma subunit: Tlet_1777; 2-oxoglutarate/2-oxoacid ferredoxin oxidoreductase subunit alpha: Tlet_0570, Tlet_0922, Tlet_1760; 2-oxoglutarate/2-oxoacid ferredoxin oxidoreductase subunit beta: Tlet_0569, Tlet_0750, Tlet_1759.
2. Pyruvate <=> Oxaloacetate. Reaction R00344. No gene is listed for this step.
3. Oxaloacetate <=> (S)-Malate. Reaction R00342. No gene is listed for this step.
4. (S)-Malate <=> Fumarate. (S)-Malate <=> Fumarate + H2O (R01082, EC 4.2.1.2). Catalysed by fumarate hydratase subunit alpha: Tlet_0918; fumarate hydratase subunit beta: Tlet_0917.
5. Fumarate <=> Succinate. Reaction R10660. No gene is listed for this step.
6. Succinate <=> Succinyl-CoA. ATP + Succinate + CoA <=> ADP + Orthophosphate + Succinyl-CoA (R00405, EC 6.2.1.5). Catalysed by succinyl-CoA synthetase alpha subunit: Tlet_1462; succinyl-CoA synthetase beta subunit: Tlet_1461.
7. Succinyl-CoA <=> 2-Oxoglutarate. 2 Reduced ferredoxin + Succinyl-CoA + CO2 + 2 H+ <=> 2 Oxidized ferredoxin + 2-Oxoglutarate + CoA (R01197, EC 1.2.7.11, 1.2.7.3). Catalysed by 2-oxoglutarate/2-oxoacid ferredoxin oxidoreductase subunit alpha: Tlet_0570, Tlet_0922, Tlet_1760; 2-oxoglutarate/2-oxoacid ferredoxin oxidoreductase subunit beta: Tlet_0569, Tlet_0750, Tlet_1759; 2-oxoglutarate ferredoxin oxidoreductase subunit delta: Tlet_0921, Tlet_1761; 2-oxoglutarate ferredoxin oxidoreductase subunit gamma: Tlet_0749, Tlet_1758.

[Semi-phosphorylative Entner-Doudoroff pathway, gluconate => glycerate-3P (module M00308, partly present)]
1. D-Gluconic acid <=> 2-Dehydro-3-deoxy-D-gluconate. Reaction R01538. No gene is listed for this step.
2. 2-Dehydro-3-deoxy-D-gluconate <=> 2-Dehydro-3-deoxy-6-phospho-D-gluconate. ATP + 2-Dehydro-3-deoxy-D-gluconate <=> ADP + 2-Dehydro-3-deoxy-6-phospho-D-gluconate (R01541, EC 2.7.1.45). Catalysed by 2-dehydro-3-deoxygluconokinase: Tlet_1863.
3. 2-Dehydro-3-deoxy-6-phospho-D-gluconate <=> D-Glyceraldehyde 3-phosphate + Pyruvate (R05605, EC 4.1.2.14). Catalysed by 2-dehydro-3-deoxyphosphogluconate aldolase / (4S)-4-hydroxy-2-oxoglutarate aldolase: Tlet_0636.
4. D-Glyceraldehyde 3-phosphate <=> 3-Phospho-D-glyceroyl phosphate. Reaction R01061 (Tlet_0998), as in step 3 of module M00165.
5. 3-Phospho-D-glyceroyl phosphate <=> 3-Phospho-D-glycerate. Reaction R01512 (Tlet_0997), as in step 2 of module M00165.

[Further reactions]
* (S)-Methylmalonyl-CoA <=> (R)-Methylmalonyl-CoA. (R)-Methylmalonyl-CoA <=> (S)-Methylmalonyl-CoA (R02765, EC 5.1.99.1). Catalysed by methylmalonyl-CoA/ethylmalonyl-CoA epimerase: Tlet_0178.
* (R)-Methylmalonyl-CoA <=> Succinyl-CoA (R00833, EC 5.4.99.2). Catalysed by methylmalonyl-CoA mutase, N-terminal domain: Tlet_0705; methylmalonyl-CoA mutase, C-terminal domain: Tlet_0706.
* Succinate <=> Fumarate. Quinone + Succinate <=> Hydroquinone + Fumarate (R02164, EC 1.3.5.1). Catalysed by succinate dehydrogenase flavoprotein subunit: Tlet_1879.
* Acetoacetyl-CoA <=> Acetyl-CoA. 2 Acetyl-CoA <=> CoA + Acetoacetyl-CoA (R00238, EC 2.3.1.9). Catalysed by acetyl-CoA C-acetyltransferase: Tlet_1557.
* Pyruvate <=> Phosphoenolpyruvate. ATP + Pyruvate + Orthophosphate <=> AMP + Phosphoenolpyruvate + Diphosphate (R00206, EC 2.7.9.1). Catalysed by pyruvate, orthophosphate dikinase: Tlet_1413.
* (R)-3-Hydroxybutanoyl-CoA <=> Crotonoyl-CoA. (R)-3-Hydroxybutanoyl-CoA <=> Crotonoyl-CoA + H2O (R03027, EC 4.2.1.55). Catalysed by 3-hydroxybutyryl-CoA dehydratase: Tlet_1063.
* (2S)-Ethylmalonyl-CoA <=> (2R)-Ethylmalonyl-CoA (R09979, EC 5.1.99.1). Catalysed by methylmalonyl-CoA/ethylmalonyl-CoA epimerase: Tlet_0178.
* 2-Oxoglutarate <=> L-Glutamate. L-Glutamate + NADP+ + H2O <=> 2-Oxoglutarate + Ammonia + NADPH + H+ (R00248, EC 1.4.1.13, 1.4.1.3). Catalysed by glutamate dehydrogenase (NAD(P)+): Tlet_0263; glutamate synthase (NADPH) small chain: Tlet_0421.
* 5-Oxopentanoate <=> Glutarate. 5-Oxopentanoate + NAD+ + H2O <=> Glutarate + NADH + H+ (R02401, EC 1.2.1.20). Catalysed by succinate-semialdehyde dehydrogenase / glutarate-semialdehyde dehydrogenase: Tlet_0192.
* Glycine <=> L-Serine. 5,10-Methylenetetrahydrofolate + Glycine + H2O <=> Tetrahydrofolate + L-Serine (R00945, EC 2.1.2.1). Catalysed by glycine hydroxymethyltransferase: Tlet_0763.
* Hydroxypyruvate <=> D-Glycerate. D-Glycerate + NAD+ <=> Hydroxypyruvate + NADH + H+ (R01388, EC 1.1.1.26). Catalysed by glyoxylate reductase: Tlet_1697.
* D-Glycerate <=> 2-Phospho-D-glycerate. D-Glycerate + ATP <=> 2-Phospho-D-glycerate + ADP (R08572, EC 2.7.1.165). Catalysed by glycerate 2-kinase: Tlet_1724.
* 2-Phospho-D-glycerate <=> Phosphoenolpyruvate. 2-Phospho-D-glycerate <=> Phosphoenolpyruvate + H2O (R00658, EC 4.2.1.11). Catalysed by enolase 1/2/3: Tlet_0817.
* Formate + Tetrahydrofolate <=> 10-Formyltetrahydrofolate. Tetrahydrofolate + Formate + ATP <=> ADP + Orthophosphate + 10-Formyltetrahydrofolate (R00943, EC 6.3.4.3). Catalysed by formate--tetrahydrofolate ligase: Tlet_1513.
* 10-Formyltetrahydrofolate <=> 5,10-Methenyltetrahydrofolate. 5,10-Methenyltetrahydrofolate + H2O <=> 10-Formyltetrahydrofolate + H+ (R01655, EC 3.5.4.9). Catalysed by methylenetetrahydrofolate dehydrogenase (NADP+) / methenyltetrahydrofolate cyclohydrolase: Tlet_1514.
* 5,10-Methenyltetrahydrofolate <=> 5,10-Methylenetetrahydrofolate. 5,10-Methylenetetrahydrofolate + NADP+ <=> 5,10-Methenyltetrahydrofolate + NADPH (R01220, EC 1.5.1.5). Catalysed by methylenetetrahydrofolate dehydrogenase (NADP+) / methenyltetrahydrofolate cyclohydrolase: Tlet_1514.
* 5,10-Methylenetetrahydrofolate <=> 5-Methyltetrahydrofolate. 5-Methyltetrahydrofolate + NAD+ <=> 5,10-Methylenetetrahydrofolate + NADH + H+ (R07168, EC 1.5.1.54). Catalysed by methylenetetrahydrofolate reductase (NADH): Tlet_1361.
* (2R)-O-Phospho-3-sulfolactate <=> (2R)-3-Sulfolactate. (2R)-O-Phospho-3-sulfolactate + H2O <=> (2R)-3-Sulfolactate + Orthophosphate (R05789, EC 3.1.3.71). Catalysed by 2-phosphosulfolactate phosphatase: Tlet_0995.
* D-Glyceraldehyde <=> D-Glycerate. D-Glyceraldehyde + H2O + Oxidized ferredoxin <=> D-Glycerate + H+ + Reduced ferredoxin (R08571, EC 1.2.7.5). Catalysed by aldehyde:ferredoxin oxidoreductase: Tlet_0469, Tlet_1346.
* L-Aspartate <=> 4-Phospho-L-aspartate. ATP + L-Aspartate <=> ADP + 4-Phospho-L-aspartate (R00480, EC 2.7.2.4). Catalysed by aspartate kinase: Tlet_0731, Tlet_1364.
* 4-Phospho-L-aspartate <=> L-Aspartate 4-semialdehyde. L-Aspartate 4-semialdehyde + Orthophosphate + NADP+ <=> 4-Phospho-L-aspartate + NADPH + H+ (R02291, EC 1.2.1.11). Catalysed by aspartate-semialdehyde dehydrogenase: Tlet_1360.
* L-Ribulose 5-phosphate <=> D-Xylulose 5-phosphate (R05850, EC 5.1.3.4). Catalysed by L-ribulose-5-phosphate 4-epimerase: Tlet_1139.
* D-Galacturonate <=> D-Tagaturonate (R01983, EC 5.3.1.12). Catalysed by glucuronate isomerase: Tlet_1289.
* D-Fructose 6-phosphate <=> D-Fructose 1,6-bisphosphate. ATP + D-Fructose 6-phosphate <=> ADP + D-Fructose 1,6-bisphosphate (R00756, EC 2.7.1.11). Catalysed by 6-phosphofructokinase 1: Tlet_1961; ATP-dependent phosphofructokinase / diphosphate-dependent phosphofructokinase: Tlet_0434, Tlet_1946, Tlet_1950.
* Glycolate <=> Glyoxylate. Glycolate + NAD+ <=> Glyoxylate + NADH + H+ (R00717, EC 1.1.1.26). Catalysed by glyoxylate reductase: Tlet_1697.
* Pyruvate <=> Phosphoenolpyruvate. ATP + Pyruvate <=> ADP + Phosphoenolpyruvate (R00200, EC 2.7.1.40). Catalysed by pyruvate kinase: Tlet_1962.
* Pyruvate <=> Acetyl-CoA. Pyruvate + CoA + NAD+ <=> Acetyl-CoA + CO2 + NADH + H+ (R00209, EC 1.2.1.104). Catalysed by dihydrolipoyl dehydrogenase: Tlet_0312.
* Succinate semialdehyde <=> Succinate. Succinate semialdehyde + NAD+ + H2O <=> Succinate + NADH + H+ (R00713, EC 1.2.1.16). Catalysed by succinate-semialdehyde dehydrogenase / glutarate-semialdehyde dehydrogenase: Tlet_0192.
* Succinate semialdehyde <=> Succinate. Succinate semialdehyde + NADP+ + H2O <=> Succinate + NADPH + H+ (R00714, EC 1.2.1.16, 1.2.1.79). Catalysed by succinate-semialdehyde dehydrogenase / glutarate-semialdehyde dehydrogenase: Tlet_0192.
* L-Glutamate <=> L-Glutamine. 2 L-Glutamate + NADP+ <=> L-Glutamine + 2-Oxoglutarate + NADPH + H+ (R00114, EC 1.4.1.13). Catalysed by glutamate synthase (NADPH) small chain: Tlet_0421.
* L-Glutamate <=> 2-Oxoglutarate. L-Glutamate + NAD+ + H2O <=> 2-Oxoglutarate + Ammonia + NADH + H+ (R00243, EC 1.4.1.3). Catalysed by glutamate dehydrogenase (NAD(P)+): Tlet_0263.
* 2-Oxoglutarate <=> Succinyl-CoA. 2-Oxoglutarate + CoA + NAD+ <=> Succinyl-CoA + CO2 + NADH + H+ (R08549, EC 1.2.1.105). Catalysed by dihydrolipoyl dehydrogenase: Tlet_0312.
* L-Glutamate <=> L-Glutamyl-tRNA(Glu). tRNA(Glu) + L-Glutamate + ATP <=> L-Glutamyl-tRNA(Glu) + Diphosphate + AMP (R05578, EC 6.1.1.17, 6.1.1.24). Catalysed by glutamyl-tRNA synthetase: Tlet_0765.
* 3-Phospho-D-glycerate <=> 3-Phosphonooxypyruvate. 3-Phospho-D-glycerate + NAD+ <=> 3-Phosphonooxypyruvate + NADH + H+ (R01513, EC 1.1.1.95). Catalysed by D-3-phosphoglycerate dehydrogenase / 2-oxoglutarate reductase: Tlet_0049.
* Glycerone phosphate <=> Methylglyoxal. Glycerone phosphate <=> Methylglyoxal + Orthophosphate (R01016, EC 4.2.3.3). Catalysed by methylglyoxal synthase: Tlet_0313.
* D-Fructose 6-phosphate <=> D-Erythrose 4-phosphate. D-Fructose 6-phosphate + Orthophosphate <=> Acetyl phosphate + D-Erythrose 4-phosphate + H2O (R00761, EC 4.1.2.22). Catalysed by xylulose-5-phosphate/fructose-6-phosphate phosphoketolase: Tlet_1584.
* D-Fructose 6-phosphate <=> D-Fructose 1,6-bisphosphate. Diphosphate + D-Fructose 6-phosphate <=> Orthophosphate + D-Fructose 1,6-bisphosphate (R00764, EC 2.7.1.90). Catalysed by ATP-dependent phosphofructokinase / diphosphate-dependent phosphofructokinase: Tlet_0434, Tlet_1946, Tlet_1950.
* D-Ribose 5-phosphate <=> 5-Phospho-alpha-D-ribose 1-diphosphate. ATP + D-Ribose 5-phosphate <=> AMP + 5-Phospho-alpha-D-ribose 1-diphosphate (R01049, EC 2.7.6.1). Catalysed by ribose-phosphate pyrophosphokinase: Tlet_0452.
* Glutaconyl-1-CoA <=> Crotonoyl-CoA. Glutaconyl-1-CoA <=> Crotonoyl-CoA + CO2 (R03028, EC 1.3.8.6, 7.2.4.5). Catalysed by carboxybiotin decarboxylase: Tlet_0920; glutaconyl-CoA/methylmalonyl-CoA decarboxylase subunit gamma: Tlet_0175; glutaconyl-CoA/methylmalonyl-CoA decarboxylase subunit delta: Tlet_0176.
* L-Serine <=> O-Acetyl-L-serine. L-Serine + Acetyl-CoA <=> O-Acetyl-L-serine + CoA (R00586, EC 2.3.1.30). Catalysed by serine O-acetyltransferase: Tlet_0974.
* Hydrogen sulfide + O-Acetyl-L-serine <=> Acetate + L-Cysteine. O-Acetyl-L-serine + Hydrogen sulfide <=> L-Cysteine + Acetate (R00897, EC 2.5.1.47). Catalysed by cysteine synthase: Tlet_0973.
* L-Serine <=> 5,10-Methylenetetrahydromethanopterin. L-Serine + 5,6,7,8-Tetrahydromethanopterin <=> 5,10-Methylenetetrahydromethanopterin + Glycine + H2O (R09099, EC 2.1.2.1). Catalysed by glycine hydroxymethyltransferase: Tlet_0763.
* 2-Phospho-D-glycerate <=> 3-Phospho-D-glycerate (R01518, EC 5.4.2.12). Catalysed by 2,3-bisphosphoglycerate-independent phosphoglycerate mutase: Tlet_0278.
* alpha-D-Glucose 6-phosphate <=> beta-D-Fructose 6-phosphate (R02740, EC 5.3.1.9). Catalysed by glucose-6-phosphate isomerase: Tlet_1660; glucose-6-phosphate isomerase, archaeal: Tlet_0193.
* D-Gluconic acid <=> 6-Phospho-D-gluconate. ATP + D-Gluconic acid <=> ADP + 6-Phospho-D-gluconate (R01737, EC 2.7.1.12). Catalysed by gluconokinase: Tlet_0048.
* 2-Dehydro-3-deoxy-D-gluconate <=> (4S)-4,6-Dihydroxy-2,5-dioxohexanoate. 2-Dehydro-3-deoxy-D-gluconate + NAD+ <=> (4S)-4,6-Dihydroxy-2,5-dioxohexanoate + NADH + H+ (R01542, EC 1.1.1.127). Catalysed by 2-dehydro-3-deoxy-D-gluconate 5-dehydrogenase: Tlet_1023.
* L-Aspartate 4-semialdehyde <=> (2S,4S)-4-Hydroxy-2,3,4,5-tetrahydrodipicolinate. L-Aspartate 4-semialdehyde + Pyruvate <=> (2S,4S)-4-Hydroxy-2,3,4,5-tetrahydrodipicolinate + H2O (R10147, EC 4.3.3.7). Catalysed by 4-hydroxy-tetrahydrodipicolinate synthase: Tlet_0733.
* D-Tagaturonate <=> D-Fructuronate (R11624, EC 5.1.2.7). Catalysed by tagaturonate epimerase: Tlet_0825.
* Ammonia <=> L-Glutamine. ATP + L-Glutamate + Ammonia <=> ADP + Orthophosphate + L-Glutamine (R00253, EC 6.3.1.2). Catalysed by glutamine synthetase: Tlet_0896, Tlet_2058.
* Acrylic acid <=> Acrylamide. Acrylic acid + Ammonia <=> Acrylamide + H2O (R05551, EC 3.5.1.4). Catalysed by amidase: Tlet_1084.
* 3'-Phosphoadenylyl sulfate <=> Adenylyl sulfate. 3'-Phosphoadenylyl sulfate + H2O <=> Adenylyl sulfate + Orthophosphate (R00508, EC 3.1.3.7). Catalysed by bifunctional oligoribonuclease and PAP phosphatase NrnA: Tlet_0742.
* Carbamoyl phosphate <=> Ammonia + CO2. ATP + Ammonia + HCO3- <=> ADP + Carbamoyl phosphate + H2O (R00150, EC 2.7.2.2). Catalysed by carbamate kinase: Tlet_0827.
* O-Phospho-L-serine <=> L-Serine. O-Phospho-L-serine + H2O <=> L-Serine + Orthophosphate (R00582, EC 3.1.3.3). Catalysed by phosphoserine phosphatase: Tlet_0963.
* Ethanol <=> Acetaldehyde. Ethanol + NAD+ <=> Acetaldehyde + NADH + H+ (R00754, EC 1.1.1.1). Catalysed by alcohol dehydrogenase: Tlet_0180.
* D-Fructose 1-phosphate <=> Glycerone phosphate. D-Fructose 1-phosphate <=> Glycerone phosphate + D-Glyceraldehyde (R02568, EC 4.1.2.13). Catalysed by fructose-bisphosphate aldolase, class II: Tlet_1711, Tlet_1891; fructose-bisphosphate aldolase, class I: Tlet_1809.
* D-Glucose 1-phosphate <=> alpha-D-Glucose. D-Glucose 1-phosphate + H2O <=> alpha-D-Glucose + Orthophosphate (R00947, EC 3.1.3.10). Catalysed by glucose-1-phosphatase: Tlet_2032.
* beta-D-Glucose <=> beta-D-Glucose 6-phosphate. ATP + beta-D-Glucose <=> ADP + beta-D-Glucose 6-phosphate (R01600, EC 2.7.1.2). Catalysed by glucokinase: Tlet_0104, Tlet_0610.
* alpha-D-Glucose <=> alpha-D-Glucose 6-phosphate. ATP + alpha-D-Glucose <=> ADP + alpha-D-Glucose 6-phosphate (R01786, EC 2.7.1.2). Catalysed by glucokinase: Tlet_0104, Tlet_0610.
* Butanoyl-CoA <=> Crotonoyl-CoA. Butanoyl-CoA + FAD <=> FADH2 + Crotonoyl-CoA (R01175, EC 1.3.8.1). Catalysed by butyryl-CoA dehydrogenase: Tlet_1831.
* Benzoyl phosphate <=> Benzoate. Benzoyl phosphate + H2O <=> Benzoate + Orthophosphate (R01421, EC 3.6.1.7). Catalysed by acylphosphatase: Tlet_0465.
* D-Glucuronate <=> D-Fructuronate (R01482, EC 5.3.1.12). Catalysed by glucuronate isomerase: Tlet_1289.
* L-Threonine <=> Glycine. L-Threonine <=> Glycine + Acetaldehyde (R00751, EC 4.1.2.48). Catalysed by threonine aldolase: Tlet_1942.
* Pectate <=> 4-(4-Deoxy-alpha-D-gluc-4-enuronosyl)-D-galacturonate. Pectate <=> 4-(4-Deoxy-alpha-D-gluc-4-enuronosyl)-D-galacturonate + Pectate (R02361, EC 4.2.2.2). Catalysed by pectate lyase: Tlet_1137.
* (S)-Lactate <=> Pyruvate. (S)-Lactate + NAD+ <=> Pyruvate + NADH + H+ (R00703, EC 1.1.1.27). Catalysed by L-lactate dehydrogenase: Tlet_1246.
* N-Succinyl-LL-2,6-diaminoheptanedioate <=> LL-2,6-Diaminoheptanedioate. N-Succinyl-LL-2,6-diaminoheptanedioate + H2O <=> Succinate + LL-2,6-Diaminoheptanedioate (R02734, EC 3.5.1.18). Catalysed by succinyl-diaminopimelate desuccinylase: Tlet_0711.
* LL-2,6-Diaminoheptanedioate <=> meso-2,6-Diaminoheptanedioate (R02735, EC 5.1.1.7). Catalysed by diaminopimelate epimerase: Tlet_1949.
* meso-2,6-Diaminoheptanedioate <=> L-Lysine. meso-2,6-Diaminoheptanedioate <=> L-Lysine + CO2 (R00451, EC 4.1.1.20). Catalysed by diaminopimelate decarboxylase: Tlet_1265.
* L-Fucose <=> L-Fuculose (R03163, EC 5.3.1.25, 5.3.1.3). Catalysed by L-fucose/D-arabinose isomerase: Tlet_0019.
* L-Fuculose <=> L-Fuculose 1-phosphate. ATP + L-Fuculose <=> ADP + L-Fuculose 1-phosphate (R03241, EC 2.7.1.51). Catalysed by L-fuculokinase: Tlet_1710.
* L-Fuculose 1-phosphate <=> (S)-Lactaldehyde + Glycerone phosphate. L-Fuculose 1-phosphate <=> Glycerone phosphate + (S)-Lactaldehyde (R02262, EC 4.1.2.17). Catalysed by L-fuculose-phosphate aldolase: Tlet_1871.
* D-Allose 6-phosphate <=> D-Allulose 6-phosphate (R09030, EC 5.3.1.6). Catalysed by ribose 5-phosphate isomerase B: Tlet_0343.
* 2,3,4,5-Tetrahydrodipicolinate <=> (2S,4S)-4-Hydroxy-2,3,4,5-tetrahydrodipicolinate. 2,3,4,5-Tetrahydrodipicolinate + NAD+ + H2O <=> (2S,4S)-4-Hydroxy-2,3,4,5-tetrahydrodipicolinate + NADH + H+ (R04198, EC 1.17.1.8). Catalysed by 4-hydroxy-tetrahydrodipicolinate reductase: Tlet_0732.
* 2,3,4,5-Tetrahydrodipicolinate <=> (2S,4S)-4-Hydroxy-2,3,4,5-tetrahydrodipicolinate. 2,3,4,5-Tetrahydrodipicolinate + NADP+ + H2O <=> (2S,4S)-4-Hydroxy-2,3,4,5-tetrahydrodipicolinate + NADPH + H+ (R04199, EC 1.17.1.8). Catalysed by 4-hydroxy-tetrahydrodipicolinate reductase: Tlet_0732.
* N-Succinyl-LL-2,6-diaminoheptanedioate <=> N-Succinyl-2-L-amino-6-oxoheptanedioate. N-Succinyl-LL-2,6-diaminoheptanedioate + 2-Oxoglutarate <=> N-Succinyl-2-L-amino-6-oxoheptanedioate + L-Glutamate (R04475, EC 2.6.1.17). Catalysed by acetylornithine/N-succinyldiaminopimelate aminotransferase: Tlet_0368.
* trans-3-Chloro-2-propene-1-ol <=> trans-3-Chloroallyl aldehyde. trans-3-Chloro-2-propene-1-ol + NAD+ <=> trans-3-Chloroallyl aldehyde + NADH + H+ (R05233, EC 1.1.1.1). Catalysed by alcohol dehydrogenase: Tlet_0180.
* cis-3-Chloro-2-propene-1-ol <=> cis-3-Chloroallyl aldehyde. cis-3-Chloro-2-propene-1-ol + NAD+ <=> cis-3-Chloroallyl aldehyde + NADH + H+ (R05234, EC 1.1.1.1). Catalysed by alcohol dehydrogenase: Tlet_0180.
* 1-Hydroxymethylnaphthalene <=> 1-Naphthaldehyde. 1-Hydroxymethylnaphthalene + NAD+ <=> 1-Naphthaldehyde + NADH + H+ (R06917, EC 1.1.1.1). Catalysed by alcohol dehydrogenase: Tlet_0180.
* (2-Naphthyl)methanol <=> 2-Naphthaldehyde. (2-Naphthyl)methanol + NAD+ <=> 2-Naphthaldehyde + NADH + H+ (R06927, EC 1.1.1.1). Catalysed by alcohol dehydrogenase: Tlet_0180.
* 2-Phenylacetamide <=> Phenylacetic acid. 2-Phenylacetamide + H2O <=> Phenylacetic acid + Ammonia (R02540, EC 3.5.1.4). Catalysed by amidase: Tlet_1084.
* 3-Hydroxy-5-oxohexanoate <=> 3-Hydroxy-5-oxohexanoyl-CoA. 3-Hydroxy-5-oxohexanoate + Acetyl-CoA <=> 3-Hydroxy-5-oxohexanoyl-CoA + Acetate (R07832, EC 2.8.3.8). Catalysed by acetate CoA/acetoacetate CoA-transferase alpha subunit: Tlet_1556; acetate CoA/acetoacetate CoA-transferase beta subunit: Tlet_1555.
* Benzamide <=> Benzoate. Benzamide + H2O <=> Benzoate + Ammonia (R05590, EC 3.5.1.4). Catalysed by amidase: Tlet_1084.
* 2,4-Diamino-6-nitrotoluene <=> 2,4-Diamino-6-hydroxylaminotoluene (R08034, EC 1.2.7.1). Catalysed by pyruvate ferredoxin oxidoreductase alpha subunit: Tlet_1775; pyruvate ferredoxin oxidoreductase beta subunit: Tlet_1774; pyruvate ferredoxin oxidoreductase delta subunit: Tlet_1776; pyruvate ferredoxin oxidoreductase gamma subunit: Tlet_1777.
* 1-Keto-D-chiro-inositol <=> 2,4,6/3,5-Pentahydroxycyclohexanone (R09952, EC 5.3.99.11). Catalysed by 2-keto-myo-inositol isomerase: Tlet_1865.

[Modules complete in this genome]
* Pentose phosphate pathway, non-oxidative phase, fructose-6P => ribose-5P (M00007)
* Phosphate acetyltransferase-acetate kinase pathway, acetyl-CoA => acetate (M00579)
